Fructose and mannose metabolism in Escherichia coli O157:H7 str. Sakai
Subsystem of KBase model GCF_000008865.1, a genome-scale metabolic model of Escherichia coli O157:H7 str. Sakai. It holds 14 reactions and 15 genes.
The model file names no subsystems; reactions are grouped by the subsystem or pathway that their identifiers have in BiGG, VMH, KEGG or MetaCyc, so a group may be only a fragment of its pathway.

1. ATP:D-fructose-1-phosphate 6-phosphotransferase, EC 2.7.1.56
   ATP + D-fructose-1-phosphate ⇌ ADP + H+ + D-fructose-1,6-bisphosphate  (cytosol)
   Genes: fruK [ECs3060]

2. rxn02313, EC 1.1.1.-
   NADPH + H+ + L-Sorbose 1P ⇌ NADP + Sorbitol 6-phosphate  (cytosol)
   Genes: sorE [ECs4941]

3. D-sorbitol-6-phosphate:NAD 2-oxidoreductase, EC 1.1.1.140
   NAD + Sorbitol 6-phosphate ⇌ NADH + H+ + D-fructose-6-phosphate  (cytosol)
   Genes: sorD [ECs5003] and srlD [ECs3561]

4. D-Fructose 1-phosphate D-glyceraldehyde-3-phosphate-lyase, EC 4.1.2.13
   D-fructose-1-phosphate ⇌ Glycerone-phosphate + D-Glyceraldehyde  (cytosol)
   Genes: fbaA [ECs3796]

5. L-Fuculose-1-phosphate lactaldehyde-lyase, EC 4.1.2.17
   L-Fuculose1-phosphate ⇌ Glycerone-phosphate + L-Lactaldehyde  (cytosol)
   Genes: fucA [ECs3660]

6. L-Rhamnulose-1-phosphate lactaldehyde-lyase, EC 4.1.2.19
   L-Rhamnulose 1-phosphate ⇌ Glycerone-phosphate + L-Lactaldehyde  (cytosol)
   Genes: rhaD [ECs4829]

7. GDP-L-fucose:NADP+ 4-oxidoreductase (3,5-epimerizing), EC 1.1.1.271
   NADP + GDP-L-fucose ⇌ NADPH + H+ + GDP-4-dehydro-D-rhamnose  (cytosol)
   Genes: wcaG [ECs2838] and wcaG [ECs2857]

8. L-fucose aldose-ketose-isomerase, EC 5.3.1.25, 5.3.1.3
   L-Fucose ⇌ L-Fuculose  (cytosol)
   Genes: fucI [ECs3662]

9. ATP:L-fuculose 1-phosphotransferase, EC 2.7.1.51
   ATP + L-Fuculose ⇌ ADP + H+ + L-Fuculose1-phosphate  (cytosol)
   Genes: fucK_1 [ECs3663]

10. L-Rhamnose ketol-isomerase, EC 5.3.1.14
   L-Rhamnose ⇌ L-Rhamnulose  (cytosol)
   Genes: rhaA [ECs4830]

11. ATP:L-rhamnulose 1-phosphotransferase, EC 2.7.1.5
   ATP + L-Rhamnulose ⇌ ADP + H+ + L-Rhamnulose 1-phosphate  (cytosol)
   Genes: rhaB [ECs4831]

12. D-Mannose 6-phosphate 1,6-phosphomutase, EC 5.4.2.8
   D-mannose-6-phosphate ⇌ D-Mannose1-phosphate  (cytosol)
   Genes: cpsG [ECs2853] and cpsG [ECs2835]

13. GDP:D-mannose-1-phosphate guanylyltransferase, EC 2.7.7.22
   GDP + D-Mannose1-phosphate ⇌ Phosphate + GDP-mannose  (cytosol)
   Genes: cpsB [ECs2836] and cpsB [ECs2854]

14. GDP-mannose 4,6-hydro-lyase (GDP-4-dehydro-6-deoxy-D-mannose-forming), EC 4.2.1.47
   GDP-mannose → H2O + GDP-4-dehydro-D-rhamnose  (cytosol)
   Genes: gmd [ECs2839] and gmd [ECs2858]

Genes: gmd, fucK_1, fruK, fucA, rhaB, sorD, srlD, sorE, fbaA, cpsB, wcaG, fucI, rhaA, rhaD, cpsG